Ubiquinone and other terpenoid-quinone biosynthesis in Alcaligenes faecalis subsp faecalis NCIB 8687
Subsystem of AGORA2 Alcaligenes faecalis subsp faecalis NCIB 8687, a genome-scale metabolic model of Alcaligenes faecalis subsp faecalis NCIB 8687, version 2.01. It holds 24 reactions and 20 genes.

reaction | equation | compartment | EC | gene rule | PMID
oxidoreductase | 2-Octaprenyl-3-methyl-6-methoxy-1,4-benzoquinone + NADPH + O2 → H2O + NADP+ + 2-Octaprenyl-3-methyl-5-hydroxy-6-methoxy-1,4-benzoquinone | cytosol | 1.14.13.- | 1156918.4.2861_16.peg | -
3-demethylubiquinone-9 3-o-methyltransferase | S-Adenosyl-L-methionine + 2-Octaprenyl-3-methyl-5-hydroxy-6-methoxy-1,4-benzoquinone ⇌ S-Adenosyl-L-homocysteine + Ubiquinone-8 | cytosol | 2.1.1.64 | 1156918.4.21_11.peg or 1156918.4.21_11.peg | -
S-adenosylmethione:2-demthylmenaquinone methyltransferase (menaquinone 8) | 2-Demethylmenaquinone 8 + S-Adenosyl-L-methionine ⇌ S-Adenosyl-L-homocysteine + H+ + Menaquinone 8 | cytosol | - | 1156918.4.1572.peg | -
2-heptaprenyl-1,4-naphthoquinone methyltransferase (EC 2.1.1.163) | S-Adenosyl-L-methionine + Demethylphylloquinone ⇌ S-Adenosyl-L-homocysteine + H+ + phylloquinone | cytosol | 2.1.1.- | g.24921.CDS.959 | -
Chorismate pyruvate lyase | chorismate → 4-hydroxybenzoate + Pyruvate | cytosol | 4.1.3.40 | 1156918.4.307_1.peg | -
Hydroxybenzoate octaprenyltransferase | 4-hydroxybenzoate + all-trans-Octaprenyl diphosphate → 3-Octaprenyl-4-hydroxybenzoate + Diphosphate | cytosol | 2.5.1.39 | 1156918.4.3205_4.peg | -
Octaprenyl-hydroxybenzoate decarboxylase | 3-Octaprenyl-4-hydroxybenzoate + H+ → 2-Octaprenylphenol + CO2 | cytosol | 4.1.1.- | 1156918.4.peg.2427 and 1156918.4.peg.3107 | -
R04987 | 2-Octaprenylphenol + H+ + NADPH + O2 → 2-Octaprenyl-6-hydroxyphenol + H2O + NADP+ | cytosol | 1.14.13.- | 1156918.4.2861_16.peg | -
2-octaprenyl-6-hydroxyphenol methylase | 2-Octaprenyl-6-hydroxyphenol + S-Adenosyl-L-methionine → 2-Octaprenyl-6-methoxyphenol + S-Adenosyl-L-homocysteine + H+ | cytosol | 2.1.1.222, 2.1.1.64 | 1156918.4.21_11.peg or 1156918.4.21_11.peg | -
2-octaprenyl-6-methoxyphenol hydroxylase | 2-Octaprenyl-6-methoxyphenol + O2 → 2-Octaprenyl-6-methoxy-1,4-benzoquinone + H2O | cytosol | 1.14.13.- | 1156918.4.2133.peg | -
2-octaprenyl-6-methoxyphenol hydroxylase | 2-Octaprenyl-6-methoxyphenol + 0.5 O2 → 2-Octaprenyl-6-methoxy-1,4-benzoquinol | cytosol | - | 1156918.4.peg.2133 | -
2-Octaprenyl-6-methoxy-benzoquinol methylase | 2-Octaprenyl-6-methoxy-1,4-benzoquinol + S-Adenosyl-L-methionine → 2-Octaprenyl-3-methyl-6-methoxy- 1,4-benzoquinol + S-Adenosyl-L-homocysteine + H+ | cytosol | 2.1.1.201 | 1156918.4.peg.1572 | -
2-Octaprenyl-3-methyl-6-methoxy-1,4-benzoquinol hydroxylase | 2-Octaprenyl-3-methyl-6-methoxy- 1,4-benzoquinol + 0.5 O2 → 2-Octaprenyl-3-methyl-5-hydroxy-6-methoxy-1,4-benzoquinol | cytosol | - | 1156918.4.peg.2560 or 1156918.4.peg.2861 | -
3-Dimethylubiquinonol 3-methyltransferase | 2-Octaprenyl-3-methyl-5-hydroxy-6-methoxy-1,4-benzoquinol + S-Adenosyl-L-methionine → S-Adenosyl-L-homocysteine + H+ + Ubiquinol-8 | cytosol | 2.1.1.64 | 1156918.4.peg.21 | -
2-octaprenyl-6-methoxyphenol hydroxylase (anaerobic) | 2-Octaprenyl-6-methoxyphenol + 2 ATP + 3 H2O + NAD+ → 2-Octaprenyl-6-methoxy-1,4-benzoquinol + 2 ADP + 3 H+ + NADH + 2 phosphate | cytosol | 1.14.13.- | - | -
2-Octaprenylphenol hydroxylase | 2-Octaprenylphenol + 0.5 O2 → 2-Octaprenyl-6-hydroxyphenol | cytosol | - | 1156918.4.peg.1569 or 1156918.4.peg.2044 or 1156918.4.peg.3457 | -
2-Octaprenylphenol hydroxylase (anaerobic) | 2-Octaprenylphenol + 2 ATP + 3 H2O + NAD+ → 2-Octaprenyl-6-hydroxyphenol + 2 ADP + 3 H+ + NADH + 2 phosphate | cytosol | - | - | -
2 succinyl 6 hydroxy 2 4 cyclohexadiene 1 carboxylate synthase | 2-Oxoglutarate + H+ + Isochorismate ⇌ 2-Succinyl-6-hydroxy-2,4-cyclohexadiene-1-carboxylate + CO2 + Pyruvate | cytosol | 4.2.99.20, 2.2.1.9 | - | -
O-succinylbenzoate-CoA synthase | 2-Succinyl-6-hydroxy-2,4-cyclohexadiene-1-carboxylate → H2O + o-Succinylbenzoate | cytosol | 4.2.1.- | - | -
o-succinylbenzoate-CoA ligase | ATP + CoA + o-Succinylbenzoate → AMP + Diphosphate + O-Succinylbenzoyl-CoA | cytosol | 6.2.1.26 | - | -
naphthoate synthase | O-Succinylbenzoyl-CoA → CoA + 1,4-Dihydroxy-2-naphthoate | cytosol | 4.1.3.36 | g.24921.CDS.574 or g.24921.CDS.2959 | -
1,4-dihydroxy-2-naphthoate octaprenyltransferase | 1,4-Dihydroxy-2-naphthoate + H+ + all-trans-Octaprenyl diphosphate → 2-Demethylmenaquinol 8 + CO2 + Diphosphate | cytosol | 2.5.1.74 | - | -
S-adenosylmethione:2-demthylmenaquinole methyltransferase (menaquinone 8) | 2-Demethylmenaquinol 8 + S-Adenosyl-L-methionine → S-Adenosyl-L-homocysteine + H+ + Menaquinol 8 | cytosol | 2.1.1.163 | 1156918.4.peg.1572 | -
isochorismate synthase | chorismate ⇌ Isochorismate | cytosol | 5.4.99.6 | g.24921.CDS.2008 | -